N-Glycan biosynthesis in Verrucosispora maris (strain AB-18-032)
Subsystem of Path2Models BMID000000140965, a genome-scale metabolic model of Verrucosispora maris (strain AB-18-032). It holds 1 reaction and 2 genes.
The model assigns no subsystems; reactions are grouped by the KEGG pathway of their KEGG reaction, so a group may be only a fragment of its pathway. Arrows are two-way because the pipeline did not curate directions.

1. GDPmannose:dolichyl-phosphate O-beta-D-mannosyltransferase (MNXR59218_i), EC 2.4.1.83
   H(+) + GDP-alpha-D-mannose + Dolichyl phosphate <=> Dolichyl phosphate D-mannose + GDP(2-)  (intracellular)
   Genes: VAB18032_14320 or VAB18032_20415

Genes: VAB18032_14320, VAB18032_20415